KBase model GCF_000024005.1: Alanine, aspartate and glutamate metabolism
Organism: Chitinophaga pinensis DSM 2588
14 reactions and 23 genes.
The model file names no subsystems; reactions are grouped by the subsystem or pathway that their identifiers have in BiGG, VMH, KEGG or MetaCyc, so a group may be only a fragment of its pathway.

- H2O + O2 + L-Aspartate => NH3 + H2O2 + Oxaloacetate in the cytosol. L-Aspartic acid:oxygen oxidoreductase (deaminating) (EC 1.4.3.16, 1.4.3.2), encoded by CPIN_RS04680.
- 2-Oxoglutarate + L-Aspartate <=> L-Glutamate + Oxaloacetate in the cytosol. L-Aspartate:2-oxoglutarate aminotransferase (EC 2.6.1.1), encoded by CPIN_RS29935 and CPIN_RS03830 and CPIN_RS03030 and CPIN_RS09730 and CPIN_RS14530 and CPIN_RS30945 and CPIN_RS08260.
- L-Glutamine + D-fructose-6-phosphate <=> L-Glutamate + D-Glucosamine phosphate in the cytosol. L-glutamine:D-fructose-6-phosphate isomerase (deaminating) (EC 2.6.1.16), encoded by CPIN_RS10040.
- 2 H2O + NAD + 1-Pyrroline-5-carboxylate <=> NADH + L-Glutamate + H+ in the cytosol. (S)-1-pyrroline-5-carboxylate:NAD+ oxidoreductase (EC 1.5.1.12), encoded by CPIN_RS27175.
- H2O + NAD + L-Glutamate <=> NADH + NH3 + 2-Oxoglutarate + H+ in the cytosol. L-Glutamate:NAD+ oxidoreductase (deaminating) (EC 1.4.1.2, 1.4.1.3, 1.4.1.4), encoded by CPIN_RS07660.
- H2O + NADP + L-Glutamate <=> NADPH + NH3 + 2-Oxoglutarate + H+ in the cytosol. L-Glutamate:NADP+ oxidoreductase (deaminating) (EC 1.4.1.3, 1.4.1.4), encoded by CPIN_RS07660.
- NADP + 2 L-Glutamate <=> NADPH + 2-Oxoglutarate + L-Glutamine + H+ in the cytosol. L-Glutamate:NADP+ oxidoreductase (transaminating) (EC 1.4.1.13), encoded by CPIN_RS03605 and CPIN_RS03610.
- H2O + ATP + L-Aspartate + L-Glutamine => PPi + AMP + L-Glutamate + 2 H+ + L-Asparagine in the cytosol. L-aspartate:L-glutamine amido-ligase (AMP-forming) (EC 6.3.5.4), encoded by CPIN_RS18405 and CPIN_RS16875 and CPIN_RS24320.
- ATP + NH3 + L-Glutamate => ADP + Phosphate + L-Glutamine + H+ in the cytosol. L-Glutamate:ammonia ligase (ADP-forming) (EC 6.3.1.2), encoded by CPIN_RS08345 or CPIN_RS35690.
- H2O + L-Glutamine => NH3 + L-Glutamate in the cytosol. L-Glutamine amidohydrolase (EC 3.5.1.2, 3.5.1.38, 6.3.5.4), encoded by CPIN_RS01070.
- H2O + NAD + 4-Oxobutanoate => NADH + Succinate + 2 H+ in the cytosol. Succinate-semialdehyde:NAD+ oxidoreductase (EC 1.2.1.16, 1.2.1.24), encoded by CPIN_RS11600.
- H2O + NAD + L-Alanine <=> NADH + NH3 + Pyruvate + H+ in the cytosol. L-Alanine:NAD+ oxidoreductase (deaminating) (EC 1.4.1.1), encoded by CPIN_RS06240.
- ATP + L-Aspartate + Citrulline <=> PPi + AMP + 2 H+ + L-Argininosuccinate in the cytosol. L-Citrulline:L-aspartate ligase (AMP-forming) (EC 6.3.4.5), encoded by CPIN_RS32420.
- L-Argininosuccinate <=> L-Arginine + Fumarate in the cytosol. 2-(Nomega-L-arginino)succinate arginine-lyase (fumarate-forming) (EC 4.3.2.1), encoded by CPIN_RS32390.

Genes: CPIN_RS04680, CPIN_RS18405, CPIN_RS16875, CPIN_RS24320, CPIN_RS32390, CPIN_RS10040, CPIN_RS27175, CPIN_RS07660, CPIN_RS11600, CPIN_RS08345, CPIN_RS35690, CPIN_RS01070, CPIN_RS06240, CPIN_RS29935, CPIN_RS03830, CPIN_RS03030, CPIN_RS09730, CPIN_RS14530, CPIN_RS30945, CPIN_RS08260, CPIN_RS32420, CPIN_RS03605, CPIN_RS03610